One subsystem of 1261063.4 (emmamglass/bacterialvaginosis_interactions), a genome-scale metabolic model of Gardnerella pickettii JCP8017B: 3 reactions and 3 genes.
The model file names no subsystems; reactions are grouped by the subsystem or pathway that their identifiers have in BiGG, VMH, KEGG or MetaCyc, so a group may be only a fragment of its pathway.
Identifiers like gvg:HMPREF0421_21107 are KEGG genes, often of other species, which seem to stand in for this genome's matching genes.

1. Acetyl-Coa C-Acyltransferase, Putative / 3-Ketoacyl-Coa Thiolase, Putative, EC 2.3.1.9
   2 Acetyl-CoA <=> CoA + Acetoacetyl-CoA  (cytosol)
   Genes: gvg:HMPREF0421_21107

2. primary_alcohol:NAD+ oxidoreductase, EC 1.1.1.1, 1.1.1.71
   1-Alcohol + NAD <=> NADH + H+ + RCHO  (cytosol)
   Genes: gvh:HMPREF9231_0240 or gvg:HMPREF0421_20841

3. Palmitaldehyde:NAD+ oxidoreductase, EC 1.2.1.48
   H2O + NAD + Hexadecanal <=> NADH + 2 H+ + Palmitate  (cytosol)

Genes: gvg:HMPREF0421_21107, gvh:HMPREF9231_0240, gvg:HMPREF0421_20841

Subsystem: Fatty Acid Degradation